One subsystem of SRR9222246.asm1 (Gibbons-Lab/2021_microbiome_course_data), a genome-scale metabolic model of an organism or community that the file does not name: 10 reactions and 8 genes.
The model file names no subsystems; reactions are grouped by the subsystem or pathway that their identifiers have in BiGG, VMH, KEGG or MetaCyc, so a group may be only a fragment of its pathway.

- H2O + Lactose-6-phosphate ⇌ D-Galactose 6-phosphate + Beta-D-Glucose in the cytosol. 6-phospho-beta-galactosidase, encoded by k141_35_41.
- ATP + Beta-D-Glucose → ADP + Beta D glucose 6 phosphate + H+ in the cytosol. ATP D-glucose 6-phosphotransferase, encoded by k141_171_74.
- Arbutin 6-phosphate + H2O → Beta D glucose 6 phosphate + Hydroquinone in the cytosol. Arbutin 6-phosphate glucohydrolase, encoded by k141_35_41.
- (S)-2-Acetolactate + H+ → R Acetoin + CO2 in the cytosol. Acetolactate decarboxylase (EC 4.1.1.5), encoded by k141_18_125. Rhea 21580, 21581; KEGG R02948; MetaNetX MNXR95270.
- N-Acetyl-D-mannosamine + ATP → N-Acetyl-D-mannosamine 6-phosphate + ADP + H+ in the cytosol. N-acetyl-D-mannosamine kinase, encoded by k141_47_34.
- ATP + D-Glucose → ADP + D-Glucose 6-phosphate + H+ in the cytosol. Hexokinase (D-glucose:ATP), encoded by k141_171_74.
- H2O + 1D-myo-Inositol 3-phosphate → Myo-Inositol + Phosphate in the cytosol. Myo-inositol 3-phosphatase, encoded by k141_18_183.
- ATP + Deamino-NAD+ + Ammonium → AMP + NAD+ + Diphosphate + H+ in the cytosol. NAD synthase (nh3), encoded by k141_141_98.
- 2-Phosphoglycolate + H2O → Glycolate + Phosphate in the cytosol. Phosphoglycolate phosphatase, encoded by k141_171_24.
- ATP + D-Tagatose 6-phosphate → ADP + D-Tagatose 1,6-biphosphate + H+ in the cytosol. Tagatose-6-phosphate kinase, encoded by k141_139_25.

Subsystem: Carbohydrate Metabolism